AGORA2 Staphylococcus epidermidis NIHLM023: Pyrimidine catabolism
Organism: Staphylococcus epidermidis NIHLM023
13 reactions and 13 genes.

1. ATP:2-deoxy-5-hydroxymethylcytidine-5-diphosphate phosphotransferase
   2-Deoxy-5-hydroxymethylcytidine-5-diphosphate + ATP <-> 2-Deoxy-5-hydroxymethylcytidine-5-triphosphate + ADP  (cytosol)
   Genes: WP_002457686.1

2. dCTP aminohydrolase (dUMP-forming)
   dCTP + 2 Water -> dUMP + Ammonium + Diphosphate  (cytosol)
   Genes: HMPREF9983_RS07850 or WP_002446555.1
   MetaNetX MNXR93919

3. Deoxycytidine Deaminase, EC 3.5.4.5
   Deoxycytidine + Water + proton -> Deoxyuridine + Ammonium  (cytosol)
   Genes: (HMPREF9983_RS07850 or WP_002446555.1) or HMPREF9983_RS05055
   Rhea 13436; KEGG R02485; MetaNetX MNXR97207

4. Dihydropyrimidinase (5, 6-Dihydrouracil), EC 3.5.2.2
   5,6-dihydrouracil + Water -> N-carbamoyl-beta-alaninate + proton  (cytosol)
   Genes: HMPREF9983_RS04785
   Rhea 16124; KEGG R02269; MetaNetX MNXR97432

5. DUTP Diphosphatase, EC 3.6.1.-, 3.6.1.23, 3.6.1.9
   dUTP + Water -> dUMP + proton + Diphosphate  (cytosol)
   Genes: WP_002445869.1 or HMPREF9983_RS11840
   Rhea 10251; KEGG R02100; MetaNetX MNXR97822

6. 5, 6-Dihydrouracil:NAD+ Oxidoreductase, EC 1.3.1.1
   5,6-dihydrouracil + Nicotinamide adenine dinucleotide -> proton + Nicotinamide adenine dinucleotide - reduced + uracil  (cytosol)
   Genes: HMPREF9983_RS01515 or WP_002457488.1
   MetaNetX MNXR5810

7. Pyrimidine-Nucleoside Phosphorylase (Uracil), EC 2.4.2.2, 2.4.2.3
   hydrogenphosphate + Uridine <-> alpha-D-Ribose 1-phosphate + uracil  (cytosol)
   Genes: HMPREF9983_RS01775 or WP_002447809.1
   Rhea 24391; KEGG R01876; MetaNetX MNXR103377

8. pyrimidine nucleoside phosphorylase cytosine, EC 2.4.2.2
   cytosine + alpha-D-Ribose 1-phosphate <-> Cytidine + hydrogenphosphate  (cytosol)
   Genes: WP_002447809.1 or HMPREF9983_RS01775
   MetaNetX MNXR4547

9. Cytidine Deaminase, EC 3.5.4.5
   Cytidine + Water + proton -> Ammonium + Uridine  (cytosol)
   Genes: (HMPREF9983_RS07850 or WP_002446555.1) or HMPREF9983_RS05055
   Rhea 16072; KEGG R01878; MetaNetX MNXR97039

10. 5, 6-Dihydrothymine:NAD+ Oxidoreductase, EC 1.3.1.1
   proton + Nicotinamide adenine dinucleotide - reduced + Thymine -> 5,6-dihydrothymine + Nicotinamide adenine dinucleotide  (cytosol)
   Genes: WP_002457488.1 or HMPREF9983_RS01515
   KEGG R01414; MetaNetX MNXR105323

11. Dihydropyrimidinase (Dihydrothymine), EC 3.5.2.2
   5,6-dihydrothymine + Water -> 3-Ureidoisobutyrate + proton  (cytosol)
   Genes: HMPREF9983_RS04785
   MetaNetX MNXR97433

12. ATP:Deoxycitidine 5-Phosphotransferase, EC 2.7.1.74
   ATP + Deoxycytidine -> ADP + dCMP + proton  (cytosol)
   Genes: WP_002438709.1
   MetaNetX MNXR1459

13. dCMP deaminase irreversible
   dCMP + Water + proton -> dUMP + Ammonium  (cytosol)
   Genes: HMPREF9983_RS07745